Biotin metabolism in Coxiella burnetii
Subsystem of 777.26 (emmamglass/Bacterial_Pathogens_GENRE_Database), a genome-scale metabolic model of Coxiella burnetii. It holds 7 reactions and 7 genes.
The model file names no subsystems; reactions are grouped by the subsystem or pathway that their identifiers have in BiGG, VMH, KEGG or MetaCyc, so a group may be only a fragment of its pathway.
Identifiers like cbs:COXBURSA331_A0573 are KEGG genes, often of other species, which seem to stand in for this genome's matching genes.

1. S-Adenosyl-L-Methionine:Malonyl-Coa O-Methyltransferase, EC 2.1.1.197
   Malonyl-CoA + S-Adenosyl-L-methionine <=> Malonyl-CoA methyl ester + S-Adenosyl-homocysteine  (cytosol)
   Genes: cbs:COXBURSA331_A0573 or cbu:CBU_1004

2. Biotin:CoA ligase (AMP-forming), EC 6.2.1.11, 6.3.4.10, 6.3.4.11
   BIOT + ATP => Biotinyl-5-AMP + PPi  (cytosol)
   Genes: cbu:CBU_1002

3. Biotinyl-5'-AMP:apo-[carboxylase] ligase (AMP-forming), EC 6.3.4.10, 6.3.4.11, 6.3.4.15
   Apo-[carboxylase] + Biotinyl-5-AMP <=> AMP + 2 H+ + Holo-[carboxylase]  (cytosol)
   Genes: cbu:CBU_1002

4. Pimelyl-[Acyl-Carrier Protein] Methyl Ester Hydrolase, EC 3.1.1.85
   O-[S-(6-methoxycarbonylhexanoyl)pantetheine-4'-phosphoryl]-L-serine(1-) residue + H2O <=> 7-Hydroxy-7-oxoheptanoyl-[acyl-carrier protein] + Methanol  (cytosol)
   Genes: cbu:CBU_1005

5. 6-Carboxyhexanoyl-Coa:L-Alanine C-Carboxyhexanoyltransferase (Decarboxylating), EC 2.3.1.47
   Pimeloyl-CoA + L-Alanine + H+ <=> 8-Amino-7-oxononanoate + CoA + CO2  (cytosol)
   Genes: cbu:CBU_1006

6. 7,8-diaminonanoate transaminase, EC 2.6.1.62
   8-Amino-7-oxononanoate + S-Adenosyl-L-methionine <=> 7-8-Diaminononanoate + S-Adenosyl-4-methylthio-2-oxobutanoate  (cytosol)
   Genes: cbu:CBU_1008

7. 7,8-Diaminononanoate:carbon-dioxide cyclo-ligase, EC 6.3.3.3
   ATP + CO2 + 7-8-Diaminononanoate => Dethiobiotin + ADP + Phosphate + 3 H+  (cytosol)
   Genes: sgl:SG1466